Tropane, piperidine and pyridine alkaloid biosynthesis in Roseiflexus sp. (strain RS-1)
Subsystem of Path2Models BMID000000140693, a genome-scale metabolic model of Roseiflexus sp. (strain RS-1). It holds 2 reactions and 1 gene.
The model assigns no subsystems; reactions are grouped by the KEGG pathway of their KEGG reaction, so a group may be only a fragment of its pathway. Arrows are two-way because the pipeline did not curate directions.

- 2-oxoglutarate + L-phenylalanine <=> keto-phenylpyruvate + L-glutamate in the intracellular. L-Phenylalanine:2-oxoglutarate aminotransferase (EC 2.6.1.1, 2.6.1.24, 2.6.1.42, 2.6.1.5, 2.6.1.57, 2.6.1.58, 2.6.1.60, 2.6.1.7, 2.6.1.9), encoded by RoseRS_3872.
- pyruvate + L-phenylalanine <=> keto-phenylpyruvate + L-alanine zwitterion in the intracellular. L-phenylalanine:pyruvate aminotransferase (EC 2.6.1.58), encoded by RoseRS_3872.